Cyanoamino acid metabolism in Auritidibacter ignavus
Subsystem of 678932.3 (emmamglass/ProbioticsAndWomensHealth), a genome-scale metabolic model of Auritidibacter ignavus. It holds 4 reactions and 3 genes.
The model file names no subsystems; reactions are grouped by the subsystem or pathway that their identifiers have in BiGG, VMH, KEGG or MetaCyc, so a group may be only a fragment of its pathway.
Identifiers like cig:E7741_11700 are KEGG genes, often of other species, which seem to stand in for this genome's matching genes.

reaction | equation | compartment | EC | gene rule | PMID
rxn02791_c: (5-Glutamyl)-peptide:amino-acid 5-glutamyltransferase | L-3-Cyanoalanine + L-Glutamate <=> gamma-Glutamyl-beta-cyanoalanine + H2O | cytosol | 2.3.2.2 | cig:E7741_11700 | -
rxn33524_c: Formamidase | Formamide + H2O => NH3 + Formate | cytosol | 3.5.1.49 | rha:RHA1_ro03918 | -
rxn15343_c: (R)-Prunasin beta-D-glucohydrolase | H2O + (R)-Prunasin <=> Mandelonitrile + ALPHA-D-GLUCOSE | cytosol | 3.2.1.118 | lxy:O159_27230 | -
rxn15387_c: amygdalin beta-glucosidase | (R)-Prunasin + ALPHA-D-GLUCOSE <=> (R)-Amygdalin + H2O | cytosol | 3.2.1.117 | lxy:O159_27230 | -